Mycolic acid biosynthesis - Sphingorhabdus sp. SMR4y
KEGG pathway sfla00074
Organism: Sphingorhabdus sp. SMR4y (Prokaryotes > Bacteria > Alphaproteobacteria > Sphingorhabdus)
Derived from the reference map by orthology, which does not show that the pathway is active here.
Class: Metabolism > Lipid metabolism

[Reactions]
- Malonyl-CoA + Acyl-carrier protein => Malonyl-[acyl-carrier protein]. Malonyl-CoA + Acyl-carrier protein <=> CoA + Malonyl-[acyl-carrier protein] (R01626, EC 2.3.1.39). Catalysed by [acyl-carrier-protein] S-malonyltransferase: fabD (SPHFLASMR4Y_00921).
- Apo-[acyl-carrier protein] => Acyl-carrier protein. CoA + Apo-[acyl-carrier protein] <=> Adenosine 3',5'-bisphosphate + Acyl-carrier protein (R01625, EC 2.7.8.7). Catalysed by holo-[acyl-carrier protein] synthase: acpS (SPHFLASMR4Y_03041).

[Other genes on the map]
- acpP (SPHFLASMR4Y_00919): acyl carrier protein [K02078]
- SPHFLASMR4Y_00991: acyl carrier protein [K02078]
- SPHFLASMR4Y_01865: acyl carrier protein [K02078]
